One subsystem of Path2Models BMID000000140252, a genome-scale metabolic model of Syntrophobacter fumaroxidans (strain DSM 10017 / MPOB): 30 reactions and 47 genes.
The model assigns no subsystems; reactions are grouped by the KEGG pathway of their KEGG reaction, so a group may be only a fragment of its pathway. Arrows are two-way because the pipeline did not curate directions.

1. L-serine hydro-lyase [adding 1-C-(indol-3-yl)glycerol 3-phosphate; L-tryptophan and glyceraldehyde-3-phosphate-forming], EC 4.2.1.20
   H2O + D-glyceraldehyde 3-phosphate + L-tryptophan zwitterion <-> L-serine + (1S,2R)-1-C-(indol-3-yl)glycerol 3-phosphate(2-)  (intracellular)
   Genes: Sfum_1770 or Sfum_1771 or Sfum_2404 or MetaCyc_GH6P_1805_MONOMER or MetaCyc_GH6P_1806_MONOMER or MetaCyc_GH6P_2443_MONOMER
   KEGG R02722

2. (1S,2R)-1-C-(indol-3-yl)glycerol 3-phosphate D-glyceraldehyde-3-phosphate-lyase, EC 4.1.2.8, 4.2.1.20
   indole + D-glyceraldehyde 3-phosphate <-> (1S,2R)-1-C-(indol-3-yl)glycerol 3-phosphate(2-)  (intracellular)
   Genes: Sfum_1770 or MetaCyc_GH6P_1805_MONOMER or MetaCyc_GH6P_1806_MONOMER or MetaCyc_GH6P_2443_MONOMER
   KEGG R02340

3. 1-(2-Carboxyphenylamino)-1-deoxy-D-ribulose-5-phosphate carboxy-lyase(cyclizing), EC 4.1.1.48
   H(+) + 1-(2-carboxylatophenylamino)-1-deoxy-D-ribulose 5-phosphate(3-) <-> CO(2) + H2O + (1S,2R)-1-C-(indol-3-yl)glycerol 3-phosphate(2-)  (intracellular)
   Genes: Sfum_1773 or MetaCyc_GH6P_1808_MONOMER
   KEGG R03508

4. prephenate hydro-lyase (decarboxylating; phenylpyruvate-forming), EC 1.3.1.12, 4.2.1.51, 4.2.1.91
   H(+) + prephenate <-> CO(2) + H2O + keto-phenylpyruvate  (intracellular)
   Genes: Sfum_2723
   KEGG R01373

5. L-arogenate hydro-lyase (decarboxylating; L-phenylalanine-forming), EC 4.2.1.51, 4.2.1.91
   H(+) + L-arogenate(1-) <-> CO(2) + H2O + L-phenylalanine  (intracellular)
   Genes: Sfum_2723
   KEGG R00691

6. Prephenate:NADP+ oxidoreductase(decarboxylating), EC 1.3.1.13, 1.3.1.43
   CO(2) + 3-(4-hydroxyphenyl)pyruvate + NADPH <-> NADP(+) + prephenate  (intracellular)
   Genes: MetaCyc_GH6P_3825_MONOMER
   KEGG R01730

7. Shikimate:NADP+ 3-oxidoreductase, EC 1.1.1.25, 1.1.1.282
   H(+) + NADPH + 3-Dehydroshikimate <-> NADP(+) + shikimate  (intracellular)
   Genes: Sfum_2721 or MetaCyc_GH6P_1621_MONOMER or MetaCyc_GH6P_2769_MONOMER
   KEGG R02413

8. ATP:shikimate 3-phosphotransferase, EC 2.7.1.71
   H(+) + 3-phosphoshikimate + ADP <-> ATP + shikimate  (intracellular)
   Genes: Sfum_1639 or MetaCyc_GH6P_1673_MONOMER
   KEGG R02412

9. Shikimate:pyrroloquinoline-quinone 3-oxidoreductase, EC 1.1.5.8, 1.1.99.25
   3-Dehydroshikimate + pyrroloquinoline quinol(3-) <-> pyrroloquinoline quinone + shikimate  (intracellular)
   Genes: Sfum_2721
   KEGG R02415

10. shikimate:NAD+ 3-oxidoreductase, EC 1.1.1.-, 1.1.1.25, 1.1.1.282
   H(+) + NADH(2-) + 3-Dehydroshikimate <-> shikimate + NAD(+)  (intracellular)
   Genes: Sfum_2721
   KEGG R06847

11. L-phenylalanine:NAD+ oxidoreductase (deaminating), EC 1.4.1.20, 1.4.1.9
   H2O + NAD(+) + L-phenylalanine <-> H(+) + NADH(2-) + NH4(+) + keto-phenylpyruvate  (intracellular)
   Genes: Sfum_1171 or Sfum_1665 or Sfum_2015 or Sfum_2116
   KEGG R00688

12. L-quinate:NAD+ 3-oxidoreductase, EC 1.1.1.24, 1.1.1.282
   H(+) + NADH(2-) + (-)-3-dehydroquinate <-> (-)-quinate + NAD(+)  (intracellular)
   Genes: MetaCyc_GH6P_1621_MONOMER
   KEGG R01872

13. Prephenate:NAD+ oxidoreductase(decarboxylating), EC 1.3.1.12, 1.3.1.43, 1.3.1.52
   prephenate + NAD(+) <-> NADH(2-) + CO(2) + 3-(4-hydroxyphenyl)pyruvate  (intracellular)
   Genes: MetaCyc_GH6P_3825_MONOMER
   KEGG R01728

14. L-tyrosine:2-oxoglutarate aminotransferase, EC 2.6.1.1, 2.6.1.5, 2.6.1.57, 2.6.1.9
   2-oxoglutarate + L-tyrosine zwitterion <-> 3-(4-hydroxyphenyl)pyruvate + L-glutamate  (intracellular)
   Genes: Sfum_1171 or Sfum_1665 or Sfum_2015 or Sfum_2116
   KEGG R00734

15. L-Tyrosine:oxygen oxidoreductase (deaminating), EC 1.4.3.2
   H(+) + H2O + dioxygen + L-tyrosine zwitterion <-> H(+) + NH4(+) + 3-(4-hydroxyphenyl)pyruvate + hydrogen peroxide  (intracellular)
   Genes: Sfum_1171 or Sfum_1665 or Sfum_2015 or Sfum_2116
   KEGG R00729

16. L-tyrosine:pyruvate aminotransferase, EC 2.6.1.58
   pyruvate + L-tyrosine zwitterion <-> 3-(4-hydroxyphenyl)pyruvate + L-alanine zwitterion  (intracellular)
   Genes: Sfum_1171 or Sfum_1665 or Sfum_2015 or Sfum_2116
   KEGG R09254

17. L-phenylalanine:pyruvate aminotransferase, EC 2.6.1.58
   pyruvate + L-phenylalanine <-> keto-phenylpyruvate + L-alanine zwitterion  (intracellular)
   Genes: Sfum_1171 or Sfum_1665 or Sfum_2015 or Sfum_2116
   KEGG R00692

18. L-Phenylalanine:2-oxoglutarate aminotransferase, EC 2.6.1.1, 2.6.1.24, 2.6.1.42, 2.6.1.5, 2.6.1.57, 2.6.1.58, 2.6.1.60, 2.6.1.7, 2.6.1.9
   2-oxoglutarate + L-phenylalanine <-> keto-phenylpyruvate + L-glutamate  (intracellular)
   Genes: Sfum_2015 or Sfum_2116 or Sfum_1171 or Sfum_1665 or MetaCyc_GH6P_1198_MONOMER or MetaCyc_GH6P_4112_MONOMER
   KEGG R00694

19. Chorismate pyruvate-lyase (amino-accepting), EC 4.1.3.27
   H(+) + anthranilate + pyruvate + L-glutamate <-> chorismate(2-) + L-glutamine zwitterion  (intracellular)
   Genes: Sfum_1775 or Sfum_1776 or MetaCyc_GH6P_1810_MONOMER or MetaCyc_GH6P_1811_MONOMER
   KEGG R00986

20. 5-O-(1-Carboxyvinyl)-3-phosphoshikimate phosphate-lyase (chorismate-forming), EC 4.2.3.5
   chorismate(2-) + phosphate <-> 5-O-(1-carboxylatovinyl)-3-phosphonatoshikimate  (intracellular)
   Genes: Sfum_0041 or MetaCyc_GH6P_42_MONOMER
   KEGG R01714

21. Phosphoenolpyruvate:3-phosphoshikimate 5-O-(1-carboxyvinyl)-transferase, EC 2.5.1.19
   3-phosphoshikimate + phosphoenolpyruvate <-> 5-O-(1-carboxylatovinyl)-3-phosphonatoshikimate + phosphate  (intracellular)
   Genes: Sfum_2720 or MetaCyc_GH6P_2768_MONOMER
   KEGG R03460

22. chorismate pyruvate-lyase (amino-accepting; anthranilate-forming), EC 4.1.3.27
   H(+) + anthranilate + H2O + pyruvate <-> NH4(+) + chorismate(2-)  (intracellular)
   Genes: Sfum_1775 or Sfum_1776
   KEGG R00985

23. Chorismate pyruvatemutase, EC 5.4.99.5
   chorismate(2-) <-> prephenate  (intracellular)
   Genes: Sfum_2723 or MetaCyc_GH6P_2771_MONOMER
   KEGG R01715

24. L-Phenylalanine:oxygen oxidoreductase (deaminating), EC 1.4.3.2
   H2O + dioxygen + L-phenylalanine <-> NH4(+) + keto-phenylpyruvate + hydrogen peroxide  (intracellular)
   Genes: Sfum_1171 or Sfum_1665 or Sfum_2015 or Sfum_2116
   KEGG R00689

25. L-serine hydro-lyase (adding indole; L-tryptophan-forming), EC 4.2.1.122, 4.2.1.20
   H2O + L-tryptophan zwitterion <-> indole + L-serine  (intracellular)
   Genes: Sfum_1771 or Sfum_2404 or Sfum_1770 or MetaCyc_GH6P_1805_MONOMER or MetaCyc_GH6P_1806_MONOMER or MetaCyc_GH6P_2443_MONOMER
   KEGG R00674

26. Phosphoenolpyruvate:D-erythrose-4-phosphate C-(1-carboxyvinyl)transferase (phosphate hydrolysing, 2-carboxy-2-oxoethyl-forming), EC 2.5.1.54, 4.1.2.15
   H2O + D-erythrose 4-phosphate(2-) + phosphoenolpyruvate <-> 7-phospho-2-dehydro-3-deoxy-D-arabino-heptonate + phosphate  (intracellular)
   Genes: Sfum_1777 or Sfum_3766 or MetaCyc_GH6P_3138_MONOMER or MetaCyc_GH6P_3781_MONOMER or MetaCyc_GH6P_3824_MONOMER or MetaCyc_GH6P_1812_MONOMER
   KEGG R01826

27. 2-Dehydro-3-deoxy-D-arabino-heptonate 7-phosphate phosphate-lyase (cyclyzing), EC 4.2.3.4, 4.6.1.3
   (-)-3-dehydroquinate + phosphate <-> 7-phospho-2-dehydro-3-deoxy-D-arabino-heptonate  (intracellular)
   Genes: Sfum_2494 or MetaCyc_GH6P_2535_MONOMER or MetaCyc_GH6P_2772_MONOMER
   KEGG R03083

28. N-(5-Phospho-D-ribosyl)anthranilate:pyrophosphate phosphoribosyl-transferase, EC 2.4.2.18
   anthranilate + 5-phosphoribosyl diphosphate <-> diphosphate(3-) + N-(5-phosphonato-beta-D-ribosyl)anthranilate  (intracellular)
   Genes: Sfum_0769 or Sfum_1774 or MetaCyc_GH6P_786_MONOMER or MetaCyc_GH6P_1809_MONOMER
   KEGG R01073

29. N-(5-Phospho-beta-D-ribosyl)anthranilate ketol-isomerase, EC 5.3.1.24
   N-(5-phosphonato-beta-D-ribosyl)anthranilate <-> 1-(2-carboxylatophenylamino)-1-deoxy-D-ribulose 5-phosphate(3-)  (intracellular)
   Genes: Sfum_1772 or MetaCyc_GH6P_1807_MONOMER
   KEGG R03509

30. 3-Dehydroquinate hydro-lyase, EC 4.2.1.10
   H2O + 3-Dehydroshikimate <-> (-)-3-dehydroquinate  (intracellular)
   Genes: Sfum_2722 or MetaCyc_GH6P_2770_MONOMER
   KEGG R03084

Genes: Sfum_1770, Sfum_1771, Sfum_2404, MetaCyc_GH6P_1805_MONOMER, MetaCyc_GH6P_1806_MONOMER, MetaCyc_GH6P_2443_MONOMER, Sfum_1171, Sfum_1665, Sfum_2015, Sfum_2116, MetaCyc_GH6P_1198_MONOMER, MetaCyc_GH6P_4112_MONOMER, Sfum_1777, Sfum_3766, MetaCyc_GH6P_3138_MONOMER, MetaCyc_GH6P_3781_MONOMER, MetaCyc_GH6P_3824_MONOMER, MetaCyc_GH6P_1812_MONOMER, Sfum_0041, MetaCyc_GH6P_42_MONOMER, Sfum_1773, MetaCyc_GH6P_1808_MONOMER, Sfum_1772, MetaCyc_GH6P_1807_MONOMER, Sfum_0769, Sfum_1774, MetaCyc_GH6P_786_MONOMER, MetaCyc_GH6P_1809_MONOMER, Sfum_1775, Sfum_1776, MetaCyc_GH6P_1810_MONOMER, MetaCyc_GH6P_1811_MONOMER, Sfum_2723, MetaCyc_GH6P_2771_MONOMER, Sfum_2720, MetaCyc_GH6P_2768_MONOMER, Sfum_1639, MetaCyc_GH6P_1673_MONOMER, Sfum_2721, MetaCyc_GH6P_1621_MONOMER, MetaCyc_GH6P_2769_MONOMER, Sfum_2722, MetaCyc_GH6P_2770_MONOMER, Sfum_2494, MetaCyc_GH6P_2535_MONOMER, MetaCyc_GH6P_2772_MONOMER, MetaCyc_GH6P_3825_MONOMER

Subsystem: Phenylalanine, tyrosine and tryptophan biosynthesis